Cardiolipin Biosynthesis CL(20:2(11Z,14Z)/14:0/14:0/18:2(9Z,12Z)) (SMP0671384)

Organism: Rattus norvegicus
Category: Metabolite Pathway / Metabolic
Propagated by homology from SMP0228839

Summary:
Cardiolipin (CL) is an important component of the inner mitochondrial membrane where it constitutes about 20% of the total lipid composition. It is essential for the optimal function of numerous enzymes that are involved in mitochondrial energy metabolism (Wikipedia). Cardiolipin biosynthesis occurs mainly in the mitochondria, but there also exists an alternative synthesis route for CDP-diacylglycerol that takes place in the endoplasmic reticulum. This second route may supplement this pathway. All membrane-localized enzymes are coloured dark green in the image. First, dihydroxyacetone phosphate (or glycerone phosphate) from glycolysis is used by the cytosolic enzyme glycerol-3-phosphate dehydrogenase [NAD(+)] to synthesize sn-glycerol 3-phosphate. Second, the mitochondrial outer membrane enzyme glycerol-3-phosphate acyltransferase esterifies an acyl-group to the sn-1 position of sn-glycerol 3-phosphate to form 1-acyl-sn-glycerol 3-phosphate (lysophosphatidic acid or LPA). Third, the enzyme 1-acyl-sn-glycerol-3-phosphate acyltransferase converts LPA into phosphatidic acid (PA or 1,2-diacyl-sn-glycerol 3-phosphate) by esterifying an acyl-group to the sn-2 position of the glycerol backbone. PA is then transferred to the inner mitochondrial membrane to continue cardiolipin synthesis. Fourth, magnesium-dependent phosphatidate cytidylyltransferase catalyzes the conversion of PA into CDP-diacylglycerol. Fifth, CDP-diacylglycerol--glycerol-3-phosphate 3-phosphatidyltransferase synthesizes phosphatidylglycerophosphate (PGP). Sixth, phosphatidylglycerophosphatase and protein-tyrosine phosphatase dephosphorylates PGP to form phosphatidylglycerol (PG). Last, cardiolipin synthase catalyzes the synthesis of cardiolipin by transferring a phosphatidyl group from a second CDP-diacylglycerol to PG. It requires a divalent metal cation cofactor.

References:
PMID 15057822, PMID 22673903, PMID 15489334, PMID 15632090